Cardiolipin Biosynthesis CL(i-13:0/17:0/18:0/18:0) (SMP0224849)

Organism: Homo sapiens
Category: Metabolite Pathway / Metabolic

Summary
Cardiolipin (CL) is an important component of the inner mitochondrial membrane where it constitutes about 20% of the total lipid composition. It is essential for the optimal function of numerous enzymes that are involved in mitochondrial energy metabolism (Wikipedia). Cardiolipin biosynthesis occurs mainly in the mitochondria, but there also exists an alternative synthesis route for CDP-diacylglycerol that takes place in the endoplasmic reticulum. This second route may supplement this pathway. All membrane-localized enzymes are coloured dark green in the image. First, dihydroxyacetone phosphate (or glycerone phosphate) from glycolysis is used by the cytosolic enzyme glycerol-3-phosphate dehydrogenase [NAD(+)] to synthesize sn-glycerol 3-phosphate. Second, the mitochondrial outer membrane enzyme glycerol-3-phosphate acyltransferase esterifies an acyl-group to the sn-1 position of sn-glycerol 3-phosphate to form 1-acyl-sn-glycerol 3-phosphate (lysophosphatidic acid or LPA). Third, the enzyme 1-acyl-sn-glycerol-3-phosphate acyltransferase converts LPA into phosphatidic acid (PA or 1,2-diacyl-sn-glycerol 3-phosphate) by esterifying an acyl-group to the sn-2 position of the glycerol backbone. PA is then transferred to the inner mitochondrial membrane to continue cardiolipin synthesis. Fourth, magnesium-dependent phosphatidate cytidylyltransferase catalyzes the conversion of PA into CDP-diacylglycerol. Fifth, CDP-diacylglycerol--glycerol-3-phosphate 3-phosphatidyltransferase synthesizes phosphatidylglycerophosphate (PGP). Sixth, phosphatidylglycerophosphatase and protein-tyrosine phosphatase dephosphorylates PGP to form phosphatidylglycerol (PG). Last, cardiolipin synthase catalyzes the synthesis of cardiolipin by transferring a phosphatidyl group from a second CDP-diacylglycerol to PG. It requires a divalent metal cation cofactor.

Reactions among these elements
1. Dihydroxyacetone phosphate + NADH => Glycerol 3-phosphate + NAD; catalysed by Glycerol-3-phosphate dehydrogenase [NAD(+)], cytoplasmic (GPD1)
2. Isotridecanoyl-CoA + Glycerol 3-phosphate => Coenzyme A + LysoPA(i-13:0/0:0); catalysed by Glycerol-3-phosphate acyltransferase (GPAM)

Proteins
Glycerol-3-phosphate dehydrogenase [NAD(+)], cytoplasmic (GPD1, P21695); 1-Acyl-sn-glycerol-3-phosphate acyltransferase epsilon (AGPAT5, Q9NUQ2); Phosphatidate cytidylyltransferase 2 (CDS2, O95674); CDP-diacylglycerol--glycerol-3-phosphate 3-phosphatidyltransferase, mitochondrial (PGS1, Q32NB8); Phosphatidylglycerophosphatase and protein-tyrosine phosphatase 1 (PTPMT1, Q8WUK0); Cardiolipin synthase (CRLS1, Q9UJA2); Glycerol-3-phosphate acyltransferase

Genes in the diagram
GPAM

Metabolites
CDP-DG(18:0/18:0); Coenzyme A; Cytidine monophosphate; Cytidine triphosphate; Dihydroxyacetone phosphate; Glycerol 3-phosphate; Heptadecanoyl-CoA; Hydrogen Ion; Isotridecanoyl-CoA; LysoPA(i-13:0/0:0); NAD; NADH; PG(16:0/16:0); Phosphate; Pyrophosphate; Water

References
PMID 16678169, PMID 21173190, PMID 22409430, PMID 18238778, PMID 16460752, PMID 24549054, PMID 7772607, PMID 14702039, PMID 17974005